Pathway: Microbial metabolism in diverse environments - Piezobacter thermophilus JCM 14636
KEGG pathway pthr01120
Organism: Piezobacter thermophilus JCM 14636 (Prokaryotes > Bacteria > Alphaproteobacteria > Rhodobacterales)
Genes are placed on KEGG's reference pathway by orthology. The organism may not use every step.
Only part of this genome's gene assignments is listed here.
Class: Pathway map

Reactions:
  (R)-Methylmalonyl-CoA <=> Succinyl-CoA (R00833, EC 5.4.99.2). Catalysed by methylmalonyl-CoA mutase: scpA (JCM14636_11850).
  Fumarate <=> (S)-Malate. (S)-Malate <=> Fumarate + H2O (R01082, EC 4.2.1.2). Catalysed by fumarate hydratase, class II: fumC (JCM14636_14610).
  Succinate <=> Succinyl-CoA. ATP + Succinate + CoA <=> ADP + Orthophosphate + Succinyl-CoA (R00405, EC 6.2.1.5). Catalysed by succinyl-CoA synthetase alpha subunit: sucD (JCM14636_05450); succinyl-CoA synthetase beta subunit: sucC (JCM14636_05460).
  2-(1,2-Epoxy-1,2-dihydrophenyl)acetyl-CoA <=> 2-Oxepin-2(3H)-ylideneacetyl-CoA (R09837, EC 5.3.3.18). Catalysed by 2-(1,2-epoxy-1,2-dihydrophenyl)acetyl-CoA isomerase: paaG_1 (JCM14636_05070), paaG_2 (JCM14636_15620).
  3-Oxo-5,6-dehydrosuberyl-CoA <=> 5-Carboxy-2-pentenoyl-CoA. 3-Oxo-5,6-dehydrosuberyl-CoA + CoA <=> 5-Carboxy-2-pentenoyl-CoA + Acetyl-CoA (R09839, EC 2.3.1.223). Catalysed by 2-(1,2-epoxy-1,2-dihydrophenyl)acetyl-CoA isomerase: paaG_1, paaG_2.
  2-Oxo-2,3-dihydrofuran-5-acetate <=> 3-Oxoadipate. 2-Oxo-2,3-dihydrofuran-5-acetate + H2O <=> 3-Oxoadipate (R02991, EC 3.1.1.24). Catalysed by 3-oxoadipate enol-lactonase: pcaD_2 (JCM14636_26500).
  Nitrite <=> Nitrate. Nitrite + Acceptor + H2O <=> Nitrate + Reduced acceptor (R00798, EC 1.7.99.-). Catalysed by nitrate reductase (cytochrome): napA (JCM14636_22260).
  Pyruvate <=> Phosphoenolpyruvate. ATP + Pyruvate <=> ADP + Phosphoenolpyruvate (R00200, EC 2.7.1.40). Catalysed by pyruvate kinase: pyk (JCM14636_30100).
  Pyruvate <=> Acetyl-CoA. Pyruvate + CoA + NAD+ <=> Acetyl-CoA + CO2 + NADH + H+ (R00209, EC 1.2.1.104). Catalysed by dihydrolipoyl dehydrogenase: lpdA_1 (JCM14636_05420), lpdA_2 (JCM14636_16830).
  2-Oxoglutarate <=> Succinyl-CoA. 2-Oxoglutarate + CoA + NAD+ <=> Succinyl-CoA + CO2 + NADH + H+ (R08549, EC 1.2.1.105). Catalysed by dihydrolipoyl dehydrogenase: lpdA_1, lpdA_2.
  L-Glutamate <=> L-Glutamyl-tRNA(Glu). tRNA(Glu) + L-Glutamate + ATP <=> L-Glutamyl-tRNA(Glu) + Diphosphate + AMP (R05578, EC 6.1.1.17). Catalysed by glutamyl-tRNA synthetase: gltX_1 (JCM14636_17790), gltX_2 (JCM14636_26070).
  4-Maleylacetoacetate <=> 4-Fumarylacetoacetate (R03181, EC 5.2.1.2). Catalysed by maleylacetoacetate isomerase: maiA (JCM14636_03980).
  Acrylamide <=> Acrylonitrile. Acrylamide <=> Acrylonitrile + H2O (R05379, EC 4.2.1.84). Catalysed by nitrile hydratase subunit alpha: nthA (JCM14636_08410); nitrile hydratase subunit beta: nthB (JCM14636_08400).
  O-Phospho-L-serine <=> L-Serine. O-Phospho-L-serine + H2O <=> L-Serine + Orthophosphate (R00582, EC 3.1.3.3). Catalysed by phosphoserine phosphatase: serB (JCM14636_03390).
  LL-2,6-Diaminoheptanedioate <=> meso-2,6-Diaminoheptanedioate (R02735, EC 5.1.1.7). Catalysed by diaminopimelate epimerase: dapF (JCM14636_02940).
  2,3,4,5-Tetrahydrodipicolinate <=> (2S,4S)-4-Hydroxy-2,3,4,5-tetrahydrodipicolinate. 2,3,4,5-Tetrahydrodipicolinate + NAD+ + H2O <=> (2S,4S)-4-Hydroxy-2,3,4,5-tetrahydrodipicolinate + NADH + H+ (R04198, EC 1.17.1.8). Catalysed by 4-hydroxy-tetrahydrodipicolinate reductase: dapB (JCM14636_29320).
  2,3,4,5-Tetrahydrodipicolinate <=> (2S,4S)-4-Hydroxy-2,3,4,5-tetrahydrodipicolinate. 2,3,4,5-Tetrahydrodipicolinate + NADP+ + H2O <=> (2S,4S)-4-Hydroxy-2,3,4,5-tetrahydrodipicolinate + NADPH + H+ (R04199, EC 1.17.1.8). Catalysed by 4-hydroxy-tetrahydrodipicolinate reductase: dapB.
  2,3,4,5-Tetrahydrodipicolinate <=> N-Succinyl-2-L-amino-6-oxoheptanedioate. Succinyl-CoA + 2,3,4,5-Tetrahydrodipicolinate + H2O <=> CoA + N-Succinyl-2-L-amino-6-oxoheptanedioate (R04365, EC 2.3.1.117). Catalysed by 2,3,4,5-tetrahydropyridine-2,6-dicarboxylate N-succinyltransferase: dapD (JCM14636_03870).
  Phenylacetonitrile <=> 2-Phenylacetamide. Phenylacetonitrile + H2O <=> 2-Phenylacetamide (R07854, EC 4.2.1.84). Catalysed by nitrile hydratase subunit alpha: nthA; nitrile hydratase subunit beta: nthB.
  Bromoxynil <=> 3,5-Dibromo-4-hydroxybenzamide. Bromoxynil + H2O <=> 3,5-Dibromo-4-hydroxybenzamide (R07780, EC 4.2.1.84). Catalysed by nitrile hydratase subunit alpha: nthA; nitrile hydratase subunit beta: nthB.
  Benzonitrile <=> Benzamide. Benzonitrile + H2O <=> Benzamide (R05596, EC 4.2.1.84). Catalysed by nitrile hydratase subunit alpha: nthA; nitrile hydratase subunit beta: nthB.
